Cardiolipin Biosynthesis CL(i-16:0/17:0/i-19:0/24:0) (SMP0318079, PW323747)

Organism: Mus musculus
Category: Metabolite Pathway / Metabolic
Propagated by homology from PW239722

Reactions among these elements
1. Dihydroxyacetone phosphate + NADH => Glycerol 3-phosphate + NAD; catalysed by Glycerol-3-phosphate dehydrogenase [NAD(+)], cytoplasmic (Gpd1)

Proteins
Glycerol-3-phosphate dehydrogenase [NAD(+)], cytoplasmic (Gpd1, P13707); Glycerol-3-phosphate dehydrogenase [NAD(+)], cytoplasmic (Gpd1, Q5DTS5); 1-Acyl-sn-glycerol-3-phosphate acyltransferase epsilon (Agpat5, Q9D1E8); 1-acyl-sn-glycerol-3-phosphate acyltransferase epsilon (Agpat5, Q8CGN6); Phosphatidate cytidylyltransferase 2 (Cds2, Q99L43); Phosphatidate cytidylyltransferase 2 (Cds2, Q6NSU1); CDP-diacylglycerol--glycerol-3-phosphate 3-phosphatidyltransferase, mitochondrial (Pgs1, Q8BHF7); CDP-diacylglycerol--glycerol-3-phosphate 3-phosphatidyltransferase, mitochondrial (Pgs1, Q8R4R7); Phosphatidylglycerophosphatase and protein-tyrosine phosphatase 1 (Ptpmt1, Q66GT5); Phosphatidylglycerophosphatase and protein-tyrosine phosphatase 1 (Ptpmt1, Q9D622); Glycerol-3-phosphate acyltransferase; Cardiolipin synthase

Genes in the diagram
Gpam, Crls1

Metabolites
Coenzyme A; Cytidine monophosphate; Cytidine triphosphate; Dihydroxyacetone phosphate; Glycerol 3-phosphate; Heptadecanoyl-CoA; Hydrogen Ion; Isohexadecanoyl-CoA; NAD; NADH; PG(16:0/16:0); Phosphate; Pyrophosphate; Water

Summary
Cardiolipin (CL) is an important component of the inner mitochondrial membrane where it constitutes about 20% of the total lipid composition. It is essential for the optimal function of numerous enzymes that are involved in mitochondrial energy metabolism (Wikipedia). Cardiolipin biosynthesis occurs mainly in the mitochondria, but there also exists an alternative synthesis route for CDP-diacylglycerol that takes place in the endoplasmic reticulum. This second route may supplement this pathway. All membrane-localized enzymes are coloured dark green in the image. First, dihydroxyacetone phosphate (or glycerone phosphate) from glycolysis is used by the cytosolic enzyme glycerol-3-phosphate dehydrogenase [NAD(+)] to synthesize sn-glycerol 3-phosphate. Second, the mitochondrial outer membrane enzyme glycerol-3-phosphate acyltransferase esterifies an acyl-group to the sn-1 position of sn-glycerol 3-phosphate to form 1-acyl-sn-glycerol 3-phosphate (lysophosphatidic acid or LPA). Third, the enzyme 1-acyl-sn-glycerol-3-phosphate acyltransferase converts LPA into phosphatidic acid (PA or 1,2-diacyl-sn-glycerol 3-phosphate) by esterifying an acyl-group to the sn-2 position of the glycerol backbone. PA is then transferred to the inner mitochondrial membrane to continue cardiolipin synthesis. Fourth, magnesium-dependent phosphatidate cytidylyltransferase catalyzes the conversion of PA into CDP-diacylglycerol. Fifth, CDP-diacylglycerol--glycerol-3-phosphate 3-phosphatidyltransferase synthesizes phosphatidylglycerophosphate (PGP). Sixth, phosphatidylglycerophosphatase and protein-tyrosine phosphatase dephosphorylates PGP to form phosphatidylglycerol (PG). Last, cardiolipin synthase catalyzes the synthesis of cardiolipin by transferring a phosphatidyl group from a second CDP-diacylglycerol to PG. It requires a divalent metal cation cofactor.

References
PMID 3027100, PMID 3755721, PMID 3015943, PMID 1721057, PMID 16682971, PMID 16141072